SRR9222417.asm1 (Gibbons-Lab/2021_microbiome_course_data): Transport (part 1 of 2)
Organism: an organism or community that the file does not name
182 reactions and 167 genes.
The model file names no subsystems; reactions are grouped by the subsystem or pathway that their identifiers have in BiGG, VMH, KEGG or MetaCyc, so a group may be only a fragment of its pathway.

- 2 Hydroxymethyl phenol [extracellular space] + H+ [extracellular space] ⇌ 2 Hydroxymethyl phenol [cytosol] + H+ [cytosol]. 2  hydroxymethyl phenol transport inout via proton symport, no gene assigned.
- 2-Oxobutanoate [extracellular space] ⇌ 2-Oxobutanoate [cytosol]. 2-Oxobutanoate transport (transport mechanism unknown - evidence from biolog data), no gene assigned.
- 2-Phosphoglycolate [extracellular space] + H+ [extracellular space] ⇌ 2-Phosphoglycolate [cytosol] + H+ [cytosol]. 2 Phosphoglycolate transport inout via proton symport, no gene assigned.
- 3 CMP [extracellular space] + H+ [extracellular space] → 3 CMP [cytosol] + H+ [cytosol]. 3  CMP transport in via proton symport, no gene assigned.
- 3 methylbutanoic acid [cytosol] + H+ [cytosol] ⇌ 3 methylbutanoic acid [extracellular space] + H+ [extracellular space]. 3 methylbutanoic acid transport H symport, no gene assigned.
- 3 UMP [extracellular space] + H+ [extracellular space] → 3 UMP [cytosol] + H+ [cytosol]. 3  UMP transport in via proton symport, no gene assigned.
- 4-Hydroxy-benzyl alcohol [extracellular space] ⇌ 4-Hydroxy-benzyl alcohol [cytosol]. MNXR68734, no gene assigned.
- Trans 4 Hydroxy L proline [extracellular space] ⇌ Trans 4 Hydroxy L proline [cytosol]. Trans-4-Hydroxy-L-proline transport (transport mechanism unknown - evidence from biolog data), no gene assigned.
- Acetoacetate [extracellular space] ⇌ Acetoacetate [cytosol]. Acetoacetate transport (transport mechanism unknown - evidence from biolog data), no gene assigned.
- N-Acetyl-D-glucosamine [extracellular space] + Phosphoenolpyruvate [cytosol] → N-Acetyl-D-glucosamine 6-phosphate [cytosol] + Pyruvate [cytosol]. N-Acetyl-D-glucosamine transport via PEP:Pyr PTS, encoded by k141_75_49 or (k141_12_22 and k141_12_23) or (k141_12_22 and k141_12_23 and k141_91_201) or (k141_12_20 and k141_12_22 and k141_12_23 and k141_91_201).
- D-Galactose [extracellular space] + Phosphoenolpyruvate [cytosol] ⇌ D-Galactose 6-phosphate [cytosol] + Pyruvate [cytosol]. Galactose transport via PTS, encoded by k141_12_22 and k141_12_23 and k141_90_2 and k141_90_7.
- Lactose [extracellular space] + Phosphoenolpyruvate [cytosol] ⇌ Lactose-6-phosphate [cytosol] + Pyruvate [cytosol]. Lactose transport via PEP:Pyr PTS, encoded by k141_90_2 and k141_90_7.
- Adenosine [extracellular space] + H+ [extracellular space] → Adenosine [cytosol] + H+ [cytosol]. Adenosine transport in via proton symport, encoded by k141_91_165.
- L-Alanine [extracellular space] + ATP [cytosol] + H2O [cytosol] → ADP [cytosol] + L-Alanine [cytosol] + H+ [cytosol] + Phosphate [cytosol]. L-alanine transport via ABC system, encoded by k141_79_7 or k141_8_142 or k141_91_144 or k141_92_11 or (k141_0_156 and k141_19_122).
- Arbutin [extracellular space] + Phosphoenolpyruvate [cytosol] → Arbutin 6-phosphate [cytosol] + Pyruvate [cytosol]. Arbutin transport via PEPPyr PTS, encoded by (k141_12_21 and k141_12_23) or (k141_12_22 and k141_12_23) or (k141_12_22 and k141_12_23 and k141_75_49).
- L-Arabinose [extracellular space] + ATP [cytosol] + H2O [cytosol] → ADP [cytosol] + L-Arabinose [cytosol] + H+ [cytosol] + Phosphate [cytosol]. L-arabinose transport via ABC system (EC 3.6.3.17), encoded by k141_0_239 and k141_35_27.
- L-Arabinose [extracellular space] + H+ [extracellular space] → L-Arabinose [cytosol] + H+ [cytosol]. L-arabinose transport via proton symport, encoded by k141_0_235 or k141_4_40.
- L-Ascorbate [extracellular space] + Phosphoenolpyruvate [cytosol] → L-ascorbate-6-phosphate [cytosol] + Pyruvate [cytosol]. L-ascorbate transport via PEP:Pyr PTS, encoded by k141_12_22 and k141_12_23 and k141_26_84.
- L-Aspartate [extracellular space] + ATP [cytosol] + H2O [cytosol] → ADP [cytosol] + L-Aspartate [cytosol] + H+ [cytosol] + Phosphate [cytosol]. L-aspartate transport via ABC system (EC 3.6.3.21), encoded by k141_79_7 or k141_8_142 or k141_91_144 or k141_92_11 or (k141_79_6 and k141_79_7) or (k141_0_31 and k141_76_23 and k141_92_12).
- L-Aspartate [extracellular space] + H+ [extracellular space] → L-Aspartate [cytosol] + H+ [cytosol]. L aspartate reversible transport via proton symport, encoded by k141_83_186 or k141_90_63.
- ATP [cytosol] + Biotin [extracellular space] + H2O [cytosol] → ADP [cytosol] + Biotin [cytosol] + H+ [cytosol] + Phosphate [cytosol]. Biotin ABC transporter, encoded by k141_3_4 and k141_3_5 and k141_3_6 and k141_78_52.
- ATP [cytosol] + Calcium [cytosol] + H2O [cytosol] → ADP [cytosol] + Calcium [extracellular space] + H+ [cytosol] + Phosphate [cytosol]. Calcium efflux  via ABC system (EC 3.6.3.8), encoded by k141_35_24 or k141_62_111.
- Calcium [cytosol] + H+ [extracellular space] → Calcium [extracellular space] + H+ [cytosol]. Calcium transport inout via proton antiporter, encoded by k141_90_48.
- ATP [cytosol] + Cadmium [cytosol] + H2O [cytosol] → ADP [cytosol] + Cadmium [extracellular space] + H+ [cytosol] + Phosphate [cytosol]. Cadmium transport out via ABC system (EC 3.6.3.3, 3.6.3.46), encoded by k141_75_20 or k141_75_36.
- ATP [cytosol] + Cellobiose [extracellular space] + H2O [cytosol] → ADP [cytosol] + Cellobiose [cytosol] + H+ [cytosol] + Phosphate [cytosol]. Cellobiose transport via ATP transporter, encoded by k141_60_28.
- ATP [cytosol] + Choline sulfate [extracellular space] + H2O [cytosol] → ADP [cytosol] + Choline sulfate [cytosol] + H+ [cytosol] + Phosphate [cytosol]. Choline sulfate transport in via ABC system, encoded by k141_0_198 or k141_4_37.
- CoA [extracellular space] ⇌ CoA [cytosol]. COAt, no gene assigned.
- ATP [cytosol] + L-Carnitine [extracellular space] + H2O [cytosol] → ADP [cytosol] + L-Carnitine [cytosol] + H+ [cytosol] + Phosphate [cytosol]. L-carnitine transport via ABC system, encoded by k141_0_198 or k141_4_37.
- ATP [cytosol] + L-Cysteine [extracellular space] + H2O [cytosol] → ADP [cytosol] + L-Cysteine [cytosol] + H+ [cytosol] + Phosphate [cytosol]. L-cysteine transport via ABC system (EC 3.6.3.21), encoded by k141_79_7 or k141_8_142 or k141_91_144 or k141_92_11 or (k141_8_142 and k141_92_11).
- Cytidine [extracellular space] + H+ [extracellular space] → Cytidine [cytosol] + H+ [cytosol]. Cytidine transport in via proton symport, encoded by k141_91_165.
- Chloride [extracellular space] ⇌ Chloride [cytosol]. Major Facilitator(MFS) TCDB:2.A.1.14.6, encoded by k141_26_58.
- D-Alanine [extracellular space] + H+ [extracellular space] → D-Alanine [cytosol] + H+ [cytosol]. D-alanine transport via proton symport, encoded by k141_35_6 or k141_83_181.
- Dodecanoate (n-C12:0) [periplasm] + H+ [periplasm] → Dodecanoate (n-C12:0) [cytosol] + H+ [cytosol]. Dodecanoate transport via proton symport, no gene assigned.
- Dextrin [extracellular space] + H+ [extracellular space] → Dextrin [cytosol] + H+ [cytosol]. Dextrin transport in via proton symport, no gene assigned.
- Diacetyl [cytosol] ⇌ Diacetyl [extracellular space]. Diacetyl diffusion, no gene assigned.
- Ala L asp L [extracellular space] + ATP [cytosol] + H2O [cytosol] → ADP [cytosol] + Ala L asp L [cytosol] + H+ [cytosol] + Phosphate [cytosol]. Dipeptide transport via ABC system  ala asp, encoded by k141_26_9 and k141_3_25 and k141_3_26 and k141_3_27.
- ATP [cytosol] + Gly glu L [extracellular space] + H2O [cytosol] → ADP [cytosol] + Gly glu L [cytosol] + H+ [cytosol] + Phosphate [cytosol]. Dipeptide transport via ABC system  gly glu, encoded by k141_26_9 and k141_3_25 and k141_3_26 and k141_3_27.
- ATP [cytosol] + H2O [cytosol] + Met L ala L C8H16N2O3S [extracellular space] → ADP [cytosol] + H+ [cytosol] + Met L ala L C8H16N2O3S [cytosol] + Phosphate [cytosol]. Dipeptide transport via ABC system  met ala, encoded by k141_26_9 and k141_3_25 and k141_3_26 and k141_3_27.
- ATP [cytosol] + Gly asp L [extracellular space] + H2O [cytosol] → ADP [cytosol] + Gly asp L [cytosol] + H+ [cytosol] + Phosphate [cytosol]. Dipeptide transport via ABC system  gly asp, encoded by k141_26_9 and k141_3_25 and k141_3_26 and k141_3_27.
- ATP [cytosol] + Gly pro L C7H12N2O3 [extracellular space] + H2O [cytosol] → ADP [cytosol] + Gly pro L C7H12N2O3 [cytosol] + H+ [cytosol] + Phosphate [cytosol]. Dipeptide transport via ABC system  gly pro L, encoded by k141_26_9 and k141_3_25 and k141_3_26 and k141_3_27.
- ATP [cytosol] + Cys Gly [extracellular space] + H2O [cytosol] → ADP [cytosol] + Cys Gly [cytosol] + H+ [cytosol] + Phosphate [cytosol]. Dipeptide transport via ABC system  cgly, encoded by k141_26_9 and k141_3_25 and k141_3_26 and k141_3_27.
- Ala L glu L [extracellular space] + ATP [cytosol] + H2O [cytosol] → ADP [cytosol] + Ala L glu L [cytosol] + H+ [cytosol] + Phosphate [cytosol]. Dipeptide transport via ABC system  ala glu, encoded by k141_26_9 and k141_3_25 and k141_3_26 and k141_3_27.
- ATP [cytosol] + Gly asn L [extracellular space] + H2O [cytosol] → ADP [cytosol] + Gly asn L [cytosol] + H+ [cytosol] + Phosphate [cytosol]. Dipeptide transport via ABC system  gly asn, encoded by k141_26_9 and k141_3_25 and k141_3_26 and k141_3_27.
- 5'-deoxyribose [cytosol] → 5'-deoxyribose [extracellular space]. 5-Deoxy-D-ribose transport by diffusion, no gene assigned.
- H+ [extracellular space] + D-Serine [extracellular space] → H+ [cytosol] + D-Serine [cytosol]. D-serine transport via proton symport, encoded by k141_83_181.
- 1-deoxy-D-xylulose [extracellular space] ⇌ 1-deoxy-D-xylulose [periplasm]. 1-deoxy-d-xyluose transport, no gene assigned.
- ATP [cytosol] + Fe2+ [extracellular space] + H2O [cytosol] → ADP [cytosol] + Fe2+ [cytosol] + H+ [cytosol] + Phosphate [cytosol]. Iron (II) transport via ABC system, encoded by k141_19_107 or k141_19_108 or k141_19_109 or k141_19_110 or k141_19_23 or k141_80_14 or (k141_19_22 and k141_19_23) or (k141_75_149 and k141_75_150) or (k141_75_148 and k141_75_150 and k141_75_151) or (k141_75_149 and k141_75_150 and k141_75_151).
- ATP [cytosol] + Fe(III)dicitrate [extracellular space] + H2O [cytosol] → ADP [cytosol] + 2 Citrate [cytosol] + Iron (Fe3+) [cytosol] + H+ [cytosol] + Phosphate [cytosol]. Iron transport from ferric-dicitrate via ABC system, encoded by k141_75_148 and k141_75_150.
- ATP [cytosol] + Iron (Fe3+) [extracellular space] + H2O [cytosol] → ADP [cytosol] + Iron (Fe3+) [cytosol] + H+ [cytosol] + Phosphate [cytosol]. Iron (III) transport via ABC system (EC 3.6.3.30), encoded by k141_62_23 or k141_62_76 or k141_75_114 or k141_75_115 or k141_75_76 or (k141_62_76 and k141_75_114) or (k141_62_76 and k141_75_76) or (k141_75_114 and k141_75_115) or (k141_75_115 and k141_75_76) or (k141_75_150 and k141_75_151).
- ATP [cytosol] + 2 Citrate [extracellular space] + Iron (Fe3+) [extracellular space] + H2O [cytosol] → ADP [cytosol] + 2 Citrate [cytosol] + Iron (Fe3+) [cytosol] + H+ [cytosol] + Phosphate [cytosol]. Iron  III  dicitrate transport via ABC system, encoded by k141_75_149 or (k141_75_114 and k141_75_115) or (k141_75_149 and k141_75_150).
- Formate [extracellular space] + H+ [extracellular space] → Formate [cytosol] + H+ [cytosol]. Formate transport in via proton symport, encoded by k141_83_26.
- D-Fructose [extracellular space] + Phosphoenolpyruvate [cytosol] → D-Fructose 1-phosphate [cytosol] + Pyruvate [cytosol]. D-fructose transport via PEP:Pyr PTS, encoded by k141_35_129 or k141_62_90 or (k141_12_22 and k141_12_23) or (k141_15_6 and k141_30_3) or (k141_26_83 and k141_26_84) or (k141_30_2 and k141_30_3) or (k141_30_2 and k141_30_4) or (k141_12_22 and k141_12_23 and k141_30_2) or (k141_12_22 and k141_12_23 and k141_30_3) or (k141_12_22 and k141_12_23 and k141_35_129) or (k141_30_2 and k141_30_3 and k141_30_4) or (k141_12_22 and k141_12_23 and k141_30_2 and k141_30_3 and k141_30_4).
- Fumarate [extracellular space] + H+ [extracellular space] → Fumarate [cytosol] + H+ [cytosol]. Fumarate reversible transport via symport, encoded by k141_83_186.
- D Galactarate [extracellular space] + H+ [extracellular space] → D Galactarate [cytosol] + H+ [cytosol]. Galactarate transport in via proton symport, no gene assigned.
- D-Galactarate [extracellular space] ⇌ D-Galactarate [cytosol]. D-Galactarate transport (transport mechanism unknown - evidence from biolog data), no gene assigned.
- ATP [cytosol] + Galactomannan(n=4 repeat units mannose, alpha-1,4 man) [extracellular space] + H2O [cytosol] → ADP [cytosol] + Galactomannan(n=4 repeat units mannose, alpha-1,4 man) [cytosol] + H+ [cytosol] + Phosphate [cytosol]. Galactomannan transport via ABC system, encoded by k141_26_11 and k141_35_77 and k141_3_25 and k141_3_27 and k141_60_30.
- ATP [cytosol] + Galactomannan(n=6 repeat units mannose, alpha-1,4 man) [extracellular space] + H2O [cytosol] → ADP [cytosol] + Galactomannan(n=6 repeat units mannose, alpha-1,4 man) [cytosol] + H+ [cytosol] + Phosphate [cytosol]. Galactomannan transport via ABC system, encoded by k141_26_11 and k141_35_77 and k141_3_25 and k141_3_27 and k141_60_30.
- Galactitol [extracellular space] + Phosphoenolpyruvate [cytosol] → Galactitol 1-phosphate [cytosol] + Pyruvate [cytosol]. Galactitol transport via PEP:Pyr PTS, encoded by k141_12_22 and k141_12_23.
- D-Galacturonate [extracellular space] + H+ [extracellular space] → D-Galacturonate [cytosol] + H+ [cytosol]. D-galacturonate transport via proton symport, reversible, encoded by k141_68_27.
- ATP [cytosol] + D-Galactose [extracellular space] + H2O [cytosol] → ADP [cytosol] + D-Galactose [cytosol] + H+ [cytosol] + Phosphate [cytosol]. D-galactose transport via ABC system (EC 3.6.3.17), encoded by k141_0_282 and k141_0_283.
- D-Galactose [extracellular space] + H+ [extracellular space] → D-Galactose [cytosol] + H+ [cytosol]. D galactose transport in via proton symport, encoded by k141_0_235.
- D-Glucosamine [extracellular space] + Phosphoenolpyruvate [cytosol] → D-Glucosamine 6-phosphate [cytosol] + Pyruvate [cytosol]. D-glucosamine transport via PEP:Pyr PTS, encoded by k141_0_249 or k141_75_49 or (k141_12_22 and k141_12_23) or (k141_12_20 and k141_12_22 and k141_12_23).
- ATP [cytosol] + Glucomannan (n=4 repeat units, glc beta-1,4 man) [extracellular space] + H2O [cytosol] → ADP [cytosol] + Glucomannan (n=4 repeat units, glc beta-1,4 man) [cytosol] + H+ [cytosol] + Phosphate [cytosol]. Glucomannan transport via ABC system, encoded by k141_26_11 and k141_35_77 and k141_3_25 and k141_3_27 and k141_60_30.
- ATP [cytosol] + Glucomannan (n=6 repeat units, glc beta-1,4 man) [extracellular space] + H2O [cytosol] → ADP [cytosol] + Glucomannan (n=6 repeat units, glc beta-1,4 man) [cytosol] + H+ [cytosol] + Phosphate [cytosol]. Glucomannan transport via ABC system, encoded by k141_26_11 and k141_35_77 and k141_3_25 and k141_3_27 and k141_60_30.
- D-Gluconate [extracellular space] + H+ [extracellular space] → D-Gluconate [cytosol] + H+ [cytosol]. D-gluconate transport via proton symport, reversible, encoded by k141_8_95.
- D-Glucuronate [extracellular space] + H+ [extracellular space] → D-Glucuronate [cytosol] + H+ [cytosol]. D-glucuronate transport via proton symport, reversible, encoded by k141_68_27.
- ATP [cytosol] + D-Glucose [extracellular space] + H2O [cytosol] → ADP [cytosol] + D-Glucose [cytosol] + H+ [cytosol] + Phosphate [cytosol]. D-glucose transport via ABC system (EC 3.6.3.17), encoded by (k141_0_238 and k141_79_4) or (k141_0_239 and k141_4_41) or (k141_0_282 and k141_0_283) or (k141_0_238 and k141_0_239 and k141_0_240 and k141_79_4).
- D-Glucose [extracellular space] + Phosphoenolpyruvate [cytosol] → D-Glucose 6-phosphate [cytosol] + Pyruvate [cytosol]. D-glucose transport via PEP:Pyr PTS, encoded by k141_75_49 or (k141_12_20 and k141_12_21) or (k141_12_22 and k141_12_23) or (k141_12_20 and k141_12_22 and k141_12_23) or (k141_12_22 and k141_12_23 and k141_30_2) or (k141_12_22 and k141_12_23 and k141_30_3) or (k141_12_20 and k141_12_22 and k141_12_23 and k141_78_35).
- ATP [cytosol] + L-Glutamine [extracellular space] + H2O [cytosol] → ADP [cytosol] + L-Glutamine [cytosol] + H+ [cytosol] + Phosphate [cytosol]. L-glutamine transport via ABC system (EC 3.6.3.21), encoded by k141_0_195 or k141_79_7 or k141_8_142 or k141_91_144 or k141_92_11 or (k141_79_7 and k141_8_142) or (k141_8_142 and k141_92_11) or (k141_79_6 and k141_8_141 and k141_8_142) or (k141_76_20 and k141_76_21 and k141_76_22 and k141_76_23).
- ATP [cytosol] + Beta-1,3/1,4-glucan (Barley, n=6, Glc beta1->3,4 Glc) [extracellular space] + H2O [cytosol] → ADP [cytosol] + Beta-1,3/1,4-glucan (Barley, n=6, Glc beta1->3,4 Glc) [cytosol] + H+ [cytosol] + Phosphate [cytosol]. Glucan transport via ATP transporter, no gene assigned.
- ATP [cytosol] + Beta-1,3/1,4-glucan (Barley, n=4, Glc beta1->3,4 Glc) [extracellular space] + H2O [cytosol] → ADP [cytosol] + Beta-1,3/1,4-glucan (Barley, n=4, Glc beta1->3,4 Glc) [cytosol] + H+ [cytosol] + Phosphate [cytosol]. Glucan transport via ATP transporter, no gene assigned.
- ATP [cytosol] + L-Glutamate [extracellular space] + H2O [cytosol] → ADP [cytosol] + L-Glutamate [cytosol] + H+ [cytosol] + Phosphate [cytosol]. L-glutamate transport via ABC system (EC 3.6.3.21), encoded by k141_79_7 or k141_8_142 or k141_91_144 or k141_92_11 or (k141_79_6 and k141_79_7) or (k141_79_7 and k141_8_142) or (k141_0_31 and k141_76_23 and k141_92_12).
- L-Glutamate [extracellular space] + H+ [extracellular space] → L-Glutamate [cytosol] + H+ [cytosol]. L glutamate transport via proton symport  reversible, encoded by k141_83_186 or k141_90_63.
- L-Glutamate [extracellular space] + Sodium [extracellular space] → L-Glutamate [cytosol] + Sodium [cytosol]. Na+/glutamate symport, encoded by k141_83_186 or k141_90_63.
- ATP [cytosol] + Glycine betaine [extracellular space] + H2O [cytosol] → ADP [cytosol] + Glycine betaine [cytosol] + H+ [cytosol] + Phosphate [cytosol]. Glycine betaine transport via ABC system, encoded by k141_19_30 or k141_46_44 or k141_4_37 or k141_90_91 or (k141_4_37 and k141_62_74).
- ATP [cytosol] + Glycerol 3-phosphate [extracellular space] + H2O [cytosol] → ADP [cytosol] + Glycerol 3-phosphate [cytosol] + H+ [cytosol] + Phosphate [cytosol]. Sn-Glycerol 3-phosphate transport via ABC system (EC 3.6.3.20), encoded by (k141_35_28 and k141_90_27 and k141_90_28) or (k141_4_40 and k141_79_4 and k141_90_28).
- ATP [cytosol] + Glycine [periplasm] + H2O [cytosol] → ADP [cytosol] + Glycine [cytosol] + H+ [cytosol] + Phosphate [cytosol]. Glycine transport via ABC system, encoded by k141_46_31 or (k141_79_7 and k141_92_12).
- ATP [cytosol] + Reduced glutathione [extracellular space] + H2O [cytosol] → ADP [cytosol] + Reduced glutathione [cytosol] + H+ [cytosol] + Phosphate [cytosol]. Glutathione transport, encoded by (k141_3_26 and k141_60_26) or (k141_3_28 and k141_60_27) or (k141_60_26 and k141_60_27) or (k141_79_7 and k141_8_142) or (k141_8_142 and k141_92_11) or (k141_3_26 and k141_3_27 and k141_60_26) or (k141_3_26 and k141_60_26 and k141_60_28) or (k141_3_27 and k141_60_26 and k141_60_27) or (k141_60_26 and k141_60_27 and k141_60_28).
- Hydrogen sulfide [cytosol] ⇌ Hydrogen sulfide [extracellular space]. H2s transport (diffusion), spontaneous (no gene).
- ATP [cytosol] + H2O [cytosol] + Bicarbonate [extracellular space] → ADP [cytosol] + H+ [cytosol] + Bicarbonate [cytosol] + Phosphate [cytosol]. Bicarbonate transport via ABC, encoded by k141_4_37.
- ATP [cytosol] + H2O [cytosol] + Protoheme [extracellular space] → ADP [cytosol] + H+ [cytosol] + Protoheme [cytosol] + Phosphate [cytosol]. Heme transport via ABC system (EC 3.6.3.41), encoded by k141_75_76 or (k141_75_149 and k141_75_150).
- ATP [cytosol] + H2O [cytosol] + Hexanesulfonate [extracellular space] → ADP [cytosol] + H+ [cytosol] + Hexanesulfonate [cytosol] + Phosphate [cytosol]. Hexanesulfonate transport via ABC system, encoded by k141_19_30.
- Mercury charged 2 [extracellular space] ⇌ Mercury charged 2 [cytosol]. Mercury transport, encoded by k141_75_37.
- ATP [cytosol] + H2O [cytosol] + L-Histidine [extracellular space] → ADP [cytosol] + H+ [cytosol] + L-Histidine [cytosol] + Phosphate [cytosol]. L-histidine transport via ABC system (EC 3.6.3.21), encoded by k141_79_7 or k141_8_142 or k141_91_144 or k141_92_11.
- 4-Amino-5-hydroxymethyl-2-methylpyrimidine [extracellular space] + ATP [cytosol] + H2O [cytosol] → 4-Amino-5-hydroxymethyl-2-methylpyrimidine [cytosol] + ADP [cytosol] + H+ [cytosol] + Phosphate [cytosol]. Hydroxymethl pyrimidine phosphate ABC transport, encoded by k141_16_140 or (k141_16_139 and k141_16_140).
- H+ [extracellular space] + Hydroquinone [extracellular space] ⇌ H+ [cytosol] + Hydroquinone [cytosol]. Hydroquinone transport inout via proton symport, no gene assigned.
- Indole 3 acetaldehyde [cytosol] ⇌ Indole 3 acetaldehyde [extracellular space]. Indoleacetaldehyde transport  extracellular, no gene assigned.
- ATP [cytosol] + H2O [cytosol] + L-Isoleucine [extracellular space] → ADP [cytosol] + H+ [cytosol] + L-Isoleucine [cytosol] + Phosphate [cytosol]. L-isoleucine transport via ABC system, encoded by k141_79_7 or k141_8_142 or k141_91_144 or k141_92_11 or (k141_0_156 and k141_19_122).
- H+ [extracellular space] + L-Isoleucine [extracellular space] → H+ [cytosol] + L-Isoleucine [cytosol]. L isoleucine reversible transport via proton symport, encoded by k141_91_193.
- Myo-Inositol [extracellular space] ⇌ Myo-Inositol [cytosol]. Myo-Inositol transport (transport mechanism unknown - evidence from biolog data), no gene assigned.
- ATP [cytosol] + H2O [cytosol] + Myo-Inositol [extracellular space] → ADP [cytosol] + H+ [cytosol] + Myo-Inositol [cytosol] + Phosphate [cytosol]. Inositol transport in via ABC transport, encoded by k141_35_27 and k141_4_39.
- H+ [extracellular space] + Inosine [extracellular space] → H+ [cytosol] + Inosine [cytosol]. Inosine transport in via proton symport, encoded by k141_91_165.
- ATP [cytosol] + H2O [cytosol] + Lactose [extracellular space] → ADP [cytosol] + H+ [cytosol] + Lactose [cytosol] + Phosphate [cytosol]. Lactose transport via ABC system (import), encoded by k141_35_78 or (k141_0_239 and k141_4_41) or (k141_16_134 and k141_16_30).
- L-Cysteate [extracellular space] + ATP [cytosol] + H2O [cytosol] → L-Cysteate [cytosol] + ADP [cytosol] + H+ [cytosol] + Phosphate [cytosol]. Cysteate transport via ABC system, encoded by k141_19_30.
- ATP [cytosol] + H2O [cytosol] + L-Leucine [extracellular space] → ADP [cytosol] + H+ [cytosol] + L-Leucine [cytosol] + Phosphate [cytosol]. L-leucine transport via ABC system, encoded by k141_79_7 or k141_8_142 or k141_91_144 or k141_92_11 or (k141_0_156 and k141_19_122).